One subsystem of AGORA2 Enterococcus faecalis UAA906, a genome-scale metabolic model of Enterococcus faecalis UAA906, version 2.01: 10 reactions and 11 genes.

1. 1,4-beta-D-Glucan glucohydrolase, EC 3.2.1.21
   cellobiose + H2O => 2 D-glucose  (cytosol)
   Genes: SCQ_RS07605 or SCQ_RS09065 or SCQ_RS10515 or SCQ_RS09090
   MetaNetX MNXR6106

2. beta-glucosidase (methyl-alpha-D-glucoside), EC 3.2.1.21
   H2O + alpha-Methyl-D-glucoside <=> D-glucose + methanol  (cytosol)
   Genes: SCQ_RS10515 or SCQ_RS09090 or SCQ_RS07605 or SCQ_RS09065
   MetaNetX MNXR94312

3. beta-glucosidase, EC 3.2.1.21
   H2O + beta-Methylglucoside <=> D-glucose + methanol  (cytosol)
   Genes: SCQ_RS09090 or SCQ_RS10515 or SCQ_RS09065 or SCQ_RS07605
   MetaNetX MNXR94313

4. Maltose phosphorylase, EC 2.4.1.8
   Maltose + phosphate <=> beta D-Glucose 1-phosphate + D-glucose  (cytosol)
   Genes: SCQ_RS07000 and unknown gene
   MetaNetX MNXR93724

5. alpha,alpha-Trehalose:orthophosphate beta-D-glucosyltransferase, EC 2.4.1.64
   phosphate + Trehalose <=> beta D-Glucose 1-phosphate + D-glucose  (cytosol)
   Genes: unknown gene and SCQ_RS07000
   MetaNetX MNXR93767

6. beta-fructofuranosidase, EC 3.2.1.26
   H2O + Sucrose 6-phosphate => D-Fructose + D-Glucose 6-phosphate  (cytosol)
   MetaNetX MNXR82862

7. trehalose 6-phosphate:phosphate b-D-glucosyltransferase, EC 2.4.1.216
   phosphate + alpha,alpha-Trehalose 6-phosphate <=> D-Glucose 1-phosphate + D-Glucose 6-phosphate  (cytosol)
   Genes: SCQ_RS16045
   MetaNetX MNXR70913

8. Alpha-Glucosidase, EC 3.2.1.20
   H2O + Maltose => 2 D-glucose  (cytosol)
   Genes: SCQ_RS09610 or SCQ_RS11530
   KEGG R00028; MetaNetX MNXR101350

9. maltose-6-phosphate hydrolase, EC 3.2.1.122
   H2O + Maltose 6-phosphate => D-Glucose 6-phosphate + D-glucose  (cytosol)
   MetaNetX MNXR93691

10. maltose O-acetyltransferase, EC 2.3.1.79
   Acetyl-CoA + Maltose <=> Acetyl-maltose + CoA  (cytosol)
   Genes: SCQ_RS15130 or SCQ_RS07990 or SCQ_RS04495
   MetaNetX MNXR3392

Genes: SCQ_RS07605, SCQ_RS09065, SCQ_RS10515, SCQ_RS09090, SCQ_RS09610, SCQ_RS11530, SCQ_RS15130, SCQ_RS07990, SCQ_RS04495, SCQ_RS07000, SCQ_RS16045

Subsystem: Starch and sucrose metabolism